Path2Models BMID000000141155: Benzoxazinoid biosynthesis
Organism: Burkholderia cenocepacia (strain HI2424)
1 reaction and 3 genes.
The model assigns no subsystems; reactions are grouped by the KEGG pathway of their KEGG reaction, so a group may be only a fragment of its pathway. Arrows are two-way because the pipeline did not curate directions.

1. (1S,2R)-1-C-(indol-3-yl)glycerol 3-phosphate D-glyceraldehyde-3-phosphate-lyase, EC 4.1.2.8, 4.2.1.20
   indole + D-glyceraldehyde 3-phosphate ⇌ (1S,2R)-1-C-(indol-3-yl)glycerol 3-phosphate(2-)  (intracellular)
   Genes: Bcen2424_3960 or MetaCyc_GHR7_4032_MONOMER or MetaCyc_GHR7_4034_MONOMER
   KEGG R02340